De Novo Triacylglycerol Biosynthesis TG(i-22:0/i-15:0/21:0) (SMP0042198, PW043102)

Organism: Homo sapiens
Category: Metabolite Pathway / Metabolic

Summary:
A triglyceride (TG, triacylglycerol, TAG, or triacylglyceride) is an ester derived from glycerol and three fatty acids. Triglycerides are the main constituents of body fat in humans and other animals, as well as vegetable fat. They are also present in the blood to enable the bidirectional transference of adipose fat and blood glucose from the liver, and are a major component of human skin oils. (Wikipedia) De novo biosynthesis of triglycerides is also known as the phosphatidic acid pathway, and it is mainly associated with the liver and adipose tissue. All membrane-localized enzymes are coloured dark green in the image. First, dihydroxyacetone phosphate (or glycerone phosphate) from glycolysis is used by the cytosolic enzyme glycerol-3-phosphate dehydrogenase [NAD(+)] to synthesize sn-glycerol 3-phosphate. Second, the mitochondrial outer membrane enzyme glycerol-3-phosphate acyltransferase esterifies an acyl-group to the sn-1 position of sn-glycerol 3-phosphate to form 1-acyl-sn-glycerol 3-phosphate (lysophosphatidic acid or LPA). The next three steps are localized to the endoplasmic reticulum membrane. The enzyme 1-acyl-sn-glycerol-3-phosphate acyltransferase converts LPA into phosphatidic acid (1,2-diacyl-sn-glycerol 3-phosphate) by esterifying an acyl-group to the sn-2 position of the glycerol backbone. Next, magnesium-dependent phosphatidate phosphatase catalyzes the conversion of phosphatidic acid into diacylglycerol. Last, the enzyme diacylglycerol O-acyltransferase synthesizes triacylglycerol from diacylglycerol and a fatty acyl-CoA.

Proteins:
Glycerol-3-phosphate acyltransferase 1, mitochondrial (GPAM, Q9HCL2); Glycerol-3-phosphate dehydrogenase [NAD(+)], cytoplasmic (GPD1, P21695); 1-acyl-sn-glycerol-3-phosphate acyltransferase alpha (AGPAT1, Q99943); Diacylglycerol O-acyltransferase 1 (DGAT1, O75907); Phosphatidate phosphatase LPIN1 (LPIN1, Q14693)

Metabolites:
Coenzyme A; DG(i-22:0/i-15:0/0:0); Dihydroxyacetone phosphate; Glycerol 3-phosphate; Heneicosanoyl-CoA; Hydrogen Ion; Isodocosanoyl-CoA; Isopentadecanoyl-CoA; LPA(i-22:0/0:0); NAD; NADH; PA(i-22:0/i-15:0); Phosphate; TG(i-22:0/i-15:0/21:0); Water

Reactions and transport:
1. NADH + Dihydroxyacetone phosphate + Hydrogen Ion => NAD + Glycerol 3-phosphate; enzyme: Glycerol-3-phosphate dehydrogenase [NAD(+)], cytoplasmic (GPD1)
2. Isodocosanoyl-CoA + Glycerol 3-phosphate => Coenzyme A + LPA(i-22:0/0:0); enzyme: Glycerol-3-phosphate acyltransferase 1, mitochondrial (GPAM)
3. Isopentadecanoyl-CoA + LPA(i-22:0/0:0) => Coenzyme A + PA(i-22:0/i-15:0); enzyme: 1-acyl-sn-glycerol-3-phosphate acyltransferase alpha (AGPAT1)
4. Water + PA(i-22:0/i-15:0) => Phosphate + DG(i-22:0/i-15:0/0:0); enzyme: Phosphatidate phosphatase LPIN1 (LPIN1)
5. Heneicosanoyl-CoA + DG(i-22:0/i-15:0/0:0) => Coenzyme A + TG(i-22:0/i-15:0/21:0); enzyme: Diacylglycerol O-acyltransferase 1 (DGAT1)

Linked pathways:
Glycolysis via Dihydroxyacetone phosphate

References:
PMID 18238778, PMID 21873652, PMID 16214399, PMID 8944226, PMID 24549054, PMID 7772607, PMID 14702039, PMID 17974005